Vitamin B12 metabolism in Ruminococcus bicirculans ERR1022485
Subsystem of AGORA2 Ruminococcus bicirculans ERR1022485, a genome-scale metabolic model of Ruminococcus bicirculans ERR1022485, version 2.01. It holds 12 reactions and 3 genes.

reaction | equation | compartment | EC | gene rule | PMID
ADCPS1: adenosylcobinamide-phosphate synthase | adenosyl-cobyric acid + 1-Aminopropan-2-ol + ATP -> Adenosyl cobinamide + ADP + proton + hydrogenphosphate | cytosol | 6.3.1.10 | ERR1022485.contigs.RAST.CDS.852 | -
ADOCBIK: Adenosyl cobinamide kinase | Adenosyl cobinamide + ATP -> Adenosyl cobinamide phosphate + ADP + proton | cytosol | 2.7.1.156 | - | -
ACBIPGT: Adenosyl cobinamide phosphate guanyltransferase | Adenosyl cobinamide phosphate + GTP + proton -> Adenosine-GDP-cobinamide + Diphosphate | cytosol | 2.7.1.156 | - | -
ADOCBLS: Adenosylcobalamin 5-phosphate synthase | Adenosine-GDP-cobinamide + N1-(alpha-D-ribosyl)-5,6-dimethylbenzimidazole -> Adenosylcobalamin + GMP + proton | cytosol | 3.1.3.73 | - | -
CBIAT: Cobinamide adenyltransferase | ATP + Cobinamide + proton <-> Adenosyl cobinamide + triphosphate(5-) | cytosol | 2.5.1.17 | - | -
ADCPS2: adenosylcobinamide-phosphate synthase | adenosyl-cobyric acid + D-1-Aminopropan-2-ol O-phosphate + ATP -> Adenosyl cobinamide phosphate + ADP + proton + hydrogenphosphate | cytosol | 6.3.1.10 | ERR1022485.contigs.RAST.CDS.852 | -
CPPPGO2: Oxygen Independent coproporphyrinogen-III oxidase | 2 S-Adenosyl-L-methionine + Coproporphyrinogen III -> 2 Carbon dioxide + 2 5-Deoxyadenosine + 2 L-methionine + Protoporphyrinogen IX | cytosol | 1.3.99.22 | - | -
RZ5PP: alpha-ribazole 5-phosphate phosphatase | N1-(5-Phospho-alpha-D-ribosyl)-5,6-dimethylbenzimidazole + Water -> hydrogenphosphate + N1-(alpha-D-ribosyl)-5,6-dimethylbenzimidazole | cytosol | 3.1.3.- | ERR1022485.contigs.RAST.CDS.1233 | -
UPP3MT3: S adenosyl L methionine uroporphyrinogen III C methyltransferase | S-Adenosyl-L-methionine + Uroporphyrinogen III <-> S-Adenosyl-L-homocysteine + proton + Precorrin 1 | cytosol | - | ERR1022485.contigs.RAST.CDS.955 | -
P1CM: S adenosyl L methionine precorrin 1 C methyltransferase | S-Adenosyl-L-methionine + Precorrin 1 <-> S-Adenosyl-L-homocysteine + dihydrosirohydrochlorin | cytosol | - | ERR1022485.contigs.RAST.CDS.955 | -
SHCHD2: sirohydrochlorin dehydrogenase (NAD) | dihydrosirohydrochlorin + Nicotinamide adenine dinucleotide -> proton + Nicotinamide adenine dinucleotide - reduced + sirohydrochlorin | cytosol | 1.3.1.76, 2.1.1.107 | - | -
SHCHF: sirohydrochlorin ferrochelatase | Fe2+ + sirohydrochlorin -> 3 proton + Siroheme | cytosol | 2.1.1.107, 1.3.1.76, 4.99.1.4 | - | -

Genes: ERR1022485.contigs.RAST.CDS.852, ERR1022485.contigs.RAST.CDS.955, ERR1022485.contigs.RAST.CDS.1233